One subsystem of Blautia_7 (cgj-tang/MAMBO_MCMC_run), a genome-scale metabolic model of an organism or community that the file does not name: 12 reactions and 9 genes.
The model file names no subsystems; reactions are grouped by the subsystem or pathway that their identifiers have in BiGG, VMH, KEGG or MetaCyc, so a group may be only a fragment of its pathway.

1. GTP 7,8-8,9-dihydrolase, EC 3.5.4.16
   H2O + GTP -> Formamidopyrimidine nucleoside triphosphate  (cytosol_0)
   Genes: kb|g.2145.peg.2498

2. Formamidopyrimidine nucleoside triphosphate 7,8-8,9-dihydrolase, EC 3.5.4.16
   H2O + Formamidopyrimidine nucleoside triphosphate <-> Formate + H+ + 2,5-Diaminopyrimidine nucleoside triphosphate  (cytosol_0)
   Genes: kb|g.2145.peg.2498

3. GTP 7,8-8,9-dihydrolase, EC 3.5.4.16
   2,5-Diaminopyrimidine nucleoside triphosphate <-> 2,5-Diamino-6-(5'-triphosphoryl-3',4'-trihydroxy-2'-oxopentyl)- amino-4-oxopyrimidine  (cytosol_0)
   Genes: kb|g.2145.peg.2498

4. 2-Amino-4-hydroxy-6-(erythro-1,2,3-trihydroxypropyl), EC 3.5.4.16
   2,5-Diamino-6-(5'-triphosphoryl-3',4'-trihydroxy-2'-oxopentyl)- amino-4-oxopyrimidine -> H2O + 7,8-Dihydroneopterin 3'-triphosphate  (cytosol_0)
   Genes: kb|g.2145.peg.2498

5. 2-Amino-4-hydroxy-6-(erythro-1,2,3-trihydroxypropyl), EC 3.1.3.1
   3 H2O + 7,8-Dihydroneopterin 3'-triphosphate -> 3 Phosphate + 3 H+ + Dihydroneopterin  (cytosol_0)
   Genes: kb|g.2145.peg.2086

6. ATP:2-amino-4-hydroxy-6-hydroxymethyl-7,8-dihydropteridine, EC 2.7.6.3
   ATP + 6-hydroxymethyl dihydropterin <-> AMP + 2-Amino-4-hydroxy-6-hydroxymethyl-7-8-dihydropteridinediphosphate  (cytosol_0)
   Genes: kb|g.2145.peg.2260

7. 2-Amino-4-hydroxy-6-hydroxymethyl-7,8-dihydropteridine-, EC 2.5.1.15
   ABEE + 2-Amino-4-hydroxy-6-hydroxymethyl-7-8-dihydropteridinediphosphate -> PPi + Dihydropteroate  (cytosol_0)
   Genes: kb|g.2145.peg.2431

8. 2-Amino-4-hydroxy-6-hydroxymethyl-7,8-dihydropteridine:4-, EC 2.5.1.15
   ABEE + 6-hydroxymethyl dihydropterin <-> H2O + Dihydropteroate  (cytosol_0)
   Genes: kb|g.2145.peg.2431

9. 7,8-dihydropteroate:L-glutamate ligase (ADP-forming), EC 6.3.2.12, 6.3.2.17
   ATP + L-Glutamate + Dihydropteroate -> ADP + Phosphate + H+ + Dihydrofolate  (cytosol_0)
   Genes: ((kb|g.2145.peg.2791) or (kb|g.2145.peg.602)) and ((kb|g.2145.peg.2791) or (kb|g.2145.peg.602))

10. chorismate:L-glutamine aminotransferase, EC 2.6.1.85
   L-Glutamine + Chorismate <-> L-Glutamate + ADC  (cytosol_0)
   Genes: (kb|g.2145.peg.2246) or (kb|g.2145.peg.2194)

11. Tetrahydrofolate:L-glutamate gamma-ligase (ADP-forming), EC 6.3.2.17
   ATP + L-Glutamate + Tetrahydrofolate -> ADP + Phosphate + H+ + THF-L-glutamate  (cytosol_0)
   Genes: ((kb|g.2145.peg.2791) or (kb|g.2145.peg.602)) and ((kb|g.2145.peg.2791) or (kb|g.2145.peg.602))

12. 4-amino-4-deoxychorismate pyruvate-lyase, EC 4.1.3.38
   ADC -> Pyruvate + H+ + ABEE  (cytosol_0)
   Genes: kb|g.2145.peg.2756

Subsystem: Folate biosynthesis